Retinol metabolism in Desulfovibrio salexigens (strain ATCC 14822 / DSM 2638 / NCIB 8403 / VKM B-1763)
Subsystem of Path2Models BMID000000141452, a genome-scale metabolic model of Desulfovibrio salexigens (strain ATCC 14822 / DSM 2638 / NCIB 8403 / VKM B-1763). It holds 3 reactions and 2 genes.
The model assigns no subsystems; reactions are grouped by the KEGG pathway of their KEGG reaction, so a group may be only a fragment of its pathway. Arrows are two-way because the pipeline did not curate directions.

1. retinol:NAD+ oxidoreductase (MNXR4592_i), EC 1.1.1.1, 1.1.1.105
   H(+) + NADH(2-) + retinal <=> all-trans-retinol + NAD(+)  (intracellular)
   Genes: Desal_1318

2. retinol: NADP+ oxidoreductase (MNXR4593_i), EC 1.1.1.-, 1.1.1.105, 1.1.1.300
   H(+) + retinal + NADPH <=> all-trans-retinol + NADP(+)  (intracellular)
   Genes: Desal_1318

3. all-trans-13,14-dihydroretinol:acceptor 13,14-oxidoreductas (MNXR57213_i), EC 1.3.99.23
   AH2 + all-trans-retinol <=> all-trans-13,14-dihydroretinol + an oxidized electron acceptor  (intracellular)
   Genes: MetaCyc_GHES_547_MONOMER

Genes: Desal_1318, MetaCyc_GHES_547_MONOMER